AGORA2 Collinsella aerofaciens ATCC 25986: Fatty acid synthesis
Organism: Collinsella aerofaciens ATCC 25986
78 reactions and 7 genes.

1. 3-oxoacyl-[acyl-carrier-protein] synthase (n-C10:0), EC 2.3.1.41
   proton + Malonyl-[acyl-carrier protein] + Octanoyl-ACP (n-C8:0ACP) -> 3-Oxodecanoyl-[acyl-carrier protein] + acyl carrier protein + Carbon dioxide  (cytosol)
   Genes: 411903.6.peg.960 and 411903.6.peg.965

2. 3-oxoacyl-[acyl-carrier-protein] reductase (n-C10:0), EC 1.1.1.100
   3-Oxodecanoyl-[acyl-carrier protein] + proton + Nicotinamide adenine dinucleotide phosphate - reduced <-> (R)-3-Hydroxydecanoyl-[acyl-carrier protein] + Nicotinamide adenine dinucleotide phosphate  (cytosol)
   Genes: 411903.6.peg.1305 or 411903.6.peg.454 or 411903.6.peg.811 or 411903.6.peg.964

3. 3-hydroxyacyl-[acyl-carrier-protein] dehydratase (n-C10:0), EC 4.2.1.59
   (R)-3-Hydroxydecanoyl-[acyl-carrier protein] -> Water + trans-Dec-2-enoyl-[acyl-carrier protein]  (cytosol)
   Genes: 411903.6.peg.967

4. 10-methyl-undecanoyl-ACPmalonyl-[acyl-carrier-protein] C-acyltransferase (decarboxylating), EC 2.3.1.41
   10-methyl-undecanoyl-ACP + proton + Malonyl-[acyl-carrier protein] -> 12-methyl-3-oxo-tridecanoyl-ACP + acyl carrier protein + Carbon dioxide  (cytosol)
   Genes: 411903.6.peg.960 and 411903.6.peg.965

5. 12-methyl-3-oxo-tridecanoyl-ACPNADP+ oxidoreductase, EC 1.1.1.100
   12-methyl-3-oxo-tridecanoyl-ACP + proton + Nicotinamide adenine dinucleotide phosphate - reduced <-> 12-methyl-3-hydroxy-tridecanoyl-ACP + Nicotinamide adenine dinucleotide phosphate  (cytosol)
   Genes: 411903.6.peg.1305 or 411903.6.peg.454 or 411903.6.peg.811 or 411903.6.peg.964

6. 12-methyl-3-hydroxy-tridecanoyl-ACP hydro-lyase, EC 4.2.1.59
   12-methyl-3-hydroxy-tridecanoyl-ACP -> 12-methyl-trans-tridec-2-enoyl-ACP + Water  (cytosol)
   Genes: 411903.6.peg.967

7. 10-methyl-dodecanoyl-ACPmalonyl-[acyl-carrier-protein] C-acyltransferase (decarboxylating), EC 2.3.1.41
   10-methyl-dodecanoyl-ACP + proton + Malonyl-[acyl-carrier protein] -> 12-methyl-3-oxo-tetra-decanoyl-ACP + acyl carrier protein + Carbon dioxide  (cytosol)
   Genes: 411903.6.peg.960 and 411903.6.peg.965

8. 12-methyl-3-oxo-tetra-decanoyl-ACPNADP+ oxidoreductase, EC 1.1.1.100
   12-methyl-3-oxo-tetra-decanoyl-ACP + proton + Nicotinamide adenine dinucleotide phosphate - reduced <-> 12-methyl-3-hydroxy-tetra-decanoyl-ACP + Nicotinamide adenine dinucleotide phosphate  (cytosol)
   Genes: 411903.6.peg.1305 or 411903.6.peg.454 or 411903.6.peg.811 or 411903.6.peg.964

9. 12-methyl-3-hydroxy-tetra-decanoyl-ACP hydro-lyase, EC 4.2.1.59
   12-methyl-3-hydroxy-tetra-decanoyl-ACP -> 12-methyl-trans-tetra-dec-2-enoyl-ACP + Water  (cytosol)
   Genes: 411903.6.peg.967

10. 11-methyl-dodecanoyl-ACPmalonyl-[acyl-carrier-protein] C-acyltransferase (decarboxylating), EC 2.3.1.41
   11-methyl-dodecanoyl-ACP + proton + Malonyl-[acyl-carrier protein] -> 13-methyl-3-oxo-tetra-decanoyl-ACP + acyl carrier protein + Carbon dioxide  (cytosol)
   Genes: 411903.6.peg.960 and 411903.6.peg.965

11. 13-methyl-3-oxo-tetra-decanoyl-ACPNADP+ oxidoreductase, EC 1.1.1.100
   13-methyl-3-oxo-tetra-decanoyl-ACP + proton + Nicotinamide adenine dinucleotide phosphate - reduced <-> 13-methyl-3-hydroxy-tetra-decanoyl-ACP + Nicotinamide adenine dinucleotide phosphate  (cytosol)
   Genes: 411903.6.peg.1305 or 411903.6.peg.454 or 411903.6.peg.811 or 411903.6.peg.964

12. 13-methyl-3-hydroxy-tetra-decanoyl-ACP hydro-lyase, EC 4.2.1.59
   13-methyl-3-hydroxy-tetra-decanoyl-ACP -> 13-methyl-trans-tetra-dec-2-enoyl-ACP + Water  (cytosol)
   Genes: 411903.6.peg.967

13. 3-oxoacyl-[acyl-carrier-protein] synthase (n-C12:0), EC 2.3.1.41
   Decanoyl-ACP (n-C10:0ACP) + proton + Malonyl-[acyl-carrier protein] -> 3-Oxododecanoyl-[acyl-carrier protein] + acyl carrier protein + Carbon dioxide  (cytosol)
   Genes: 411903.6.peg.960 and 411903.6.peg.965

14. 3-oxoacyl-[acyl-carrier-protein] reductase (n-C12:0), EC 1.1.1.100
   3-Oxododecanoyl-[acyl-carrier protein] + proton + Nicotinamide adenine dinucleotide phosphate - reduced <-> (R)-3-Hydroxydodecanoyl-[acyl-carrier protein] + Nicotinamide adenine dinucleotide phosphate  (cytosol)
   Genes: 411903.6.peg.1305 or 411903.6.peg.454 or 411903.6.peg.811 or 411903.6.peg.964

15. 3-hydroxyacyl-[acyl-carrier-protein] dehydratase (n-C12:0), EC 4.2.1.59
   (R)-3-Hydroxydodecanoyl-[acyl-carrier protein] -> Water + trans-Dodec-2-enoyl-[acyl-carrier protein]  (cytosol)
   Genes: 411903.6.peg.967

16. 12-methyl-tridecanoyl-ACPmalonyl-[acyl-carrier-protein] C-acyltransferase (decarboxylating), EC 2.3.1.41
   12-methyl-tridecanoyl-ACP + proton + Malonyl-[acyl-carrier protein] -> 14-methyl-3-oxo-pentadecanoyl-ACP + acyl carrier protein + Carbon dioxide  (cytosol)
   Genes: 411903.6.peg.960 and 411903.6.peg.965

17. 14-methyl-3-oxo-pentadecanoyl-ACPNADP+ oxidoreductase, EC 1.1.1.100
   14-methyl-3-oxo-pentadecanoyl-ACP + proton + Nicotinamide adenine dinucleotide phosphate - reduced <-> 14-methyl-3-hydroxy-pentadecanoyl-ACP + Nicotinamide adenine dinucleotide phosphate  (cytosol)
   Genes: 411903.6.peg.1305 or 411903.6.peg.454 or 411903.6.peg.811 or 411903.6.peg.964

18. 14-methyl-3-hydroxy-pentadecanoyl-ACP hydro-lyase, EC 4.2.1.59
   14-methyl-3-hydroxy-pentadecanoyl-ACP -> 14-methyl-trans-pentadec-2-enoyl-ACP + Water  (cytosol)
   Genes: 411903.6.peg.967

19. 12-methyl-tetra-decanoyl-ACPmalonyl-[acyl-carrier-protein] C-acyltransferase (decarboxylating), EC 2.3.1.41
   12-methyl-tetra-decanoyl-ACP + proton + Malonyl-[acyl-carrier protein] -> 14-methyl-3-oxo-hexa-decanoyl-ACP + acyl carrier protein + Carbon dioxide  (cytosol)
   Genes: 411903.6.peg.960 and 411903.6.peg.965

20. 14-methyl-3-oxo-hexa-decanoyl-ACPNADP+ oxidoreductase, EC 1.1.1.100
   14-methyl-3-oxo-hexa-decanoyl-ACP + proton + Nicotinamide adenine dinucleotide phosphate - reduced <-> 14-methyl-3-hydroxy-hexa-decanoyl-ACP + Nicotinamide adenine dinucleotide phosphate  (cytosol)
   Genes: 411903.6.peg.1305 or 411903.6.peg.454 or 411903.6.peg.811 or 411903.6.peg.964

21. 14-methyl-3-hydroxy-hexa-decanoyl-ACP hydro-lyase, EC 4.2.1.59
   14-methyl-3-hydroxy-hexa-decanoyl-ACP -> 14-methyl-trans-hexa-dec-2-enoyl-ACP + Water  (cytosol)
   Genes: 411903.6.peg.967

22. 13-methyl-tetra-decanoyl-ACPmalonyl-[acyl-carrier-protein] C-acyltransferase (decarboxylating), EC 2.3.1.41
   13-methyl-tetra-decanoyl-ACP + proton + Malonyl-[acyl-carrier protein] -> 15-methyl-3-oxo-hexa-decanoyl-ACP + acyl carrier protein + Carbon dioxide  (cytosol)
   Genes: 411903.6.peg.960 and 411903.6.peg.965

23. 15-methyl-3-oxo-hexa-decanoyl-ACPNADP+ oxidoreductase, EC 1.1.1.100
   15-methyl-3-oxo-hexa-decanoyl-ACP + proton + Nicotinamide adenine dinucleotide phosphate - reduced <-> 15-methyl-3-hydroxy-hexa-decanoyl-ACP + Nicotinamide adenine dinucleotide phosphate  (cytosol)
   Genes: 411903.6.peg.1305 or 411903.6.peg.454 or 411903.6.peg.811 or 411903.6.peg.964

24. 15-methyl-3-hydroxy-hexa-decanoyl-ACP hydro-lyase, EC 4.2.1.59
   15-methyl-3-hydroxy-hexa-decanoyl-ACP -> 15-methyl-trans-hexa-dec-2-enoyl-ACP + Water  (cytosol)
   Genes: 411903.6.peg.967

25. 3-oxoacyl-[acyl-carrier-protein] synthase (n-C14:0), EC 2.3.1.41
   Dodecanoyl-ACP (n-C12:0ACP) + proton + Malonyl-[acyl-carrier protein] -> 3-Oxotetradecanoyl-[acyl-carrier protein] + acyl carrier protein + Carbon dioxide  (cytosol)
   Genes: 411903.6.peg.960 and 411903.6.peg.965

26. 3-oxoacyl-[acyl-carrier-protein] reductase (n-C14:0), EC 1.1.1.100
   3-Oxotetradecanoyl-[acyl-carrier protein] + proton + Nicotinamide adenine dinucleotide phosphate - reduced <-> (R)-3-Hydroxytetradecanoyl-[acyl-carrier protein] + Nicotinamide adenine dinucleotide phosphate  (cytosol)
   Genes: 411903.6.peg.1305 or 411903.6.peg.454 or 411903.6.peg.811 or 411903.6.peg.964

27. 3-hydroxyacyl-[acyl-carrier-protein] dehydratase (n-C14:0), EC 4.2.1.59
   (R)-3-Hydroxytetradecanoyl-[acyl-carrier protein] -> Water + trans-Tetradec-2-enoyl-[acyl-carrier protein]  (cytosol)
   Genes: 411903.6.peg.967

28. 3-oxoacyl-[acyl-carrier-protein] synthase (n-C16:0), EC 2.3.1.41
   proton + Malonyl-[acyl-carrier protein] + Myristoyl-ACP (n-C14:0ACP) -> 3-Oxohexadecanoyl-[acyl-carrier protein] + acyl carrier protein + Carbon dioxide  (cytosol)
   Genes: 411903.6.peg.960 and 411903.6.peg.965

29. 3-oxoacyl-[acyl-carrier-protein] reductase (n-C16:0), EC 1.1.1.100
   3-Oxohexadecanoyl-[acyl-carrier protein] + proton + Nicotinamide adenine dinucleotide phosphate - reduced <-> R-3-hydroxypalmitoyl-[acyl-carrier protein] + Nicotinamide adenine dinucleotide phosphate  (cytosol)
   Genes: 411903.6.peg.1305 or 411903.6.peg.454 or 411903.6.peg.811 or 411903.6.peg.964

30. 3-hydroxyacyl-[acyl-carrier-protein] dehydratase (n-C16:0), EC 4.2.1.59
   R-3-hydroxypalmitoyl-[acyl-carrier protein] -> Water + trans-Hexadec-2-enoyl-[acyl-carrier protein]  (cytosol)
   Genes: 411903.6.peg.967

31. 3-oxoacyl-[acyl-carrier-protein] synthase (n-C18:0), EC 2.3.1.41
   proton + Malonyl-[acyl-carrier protein] + Palmitoyl-ACP (n-C16:0ACP) -> 3-Oxooctadecanoyl-[acyl-carrier protein] + acyl carrier protein + Carbon dioxide  (cytosol)
   Genes: 411903.6.peg.960 and 411903.6.peg.965

32. 3-oxoacyl-[acyl-carrier-protein] reductase (n-C18:0), EC 1.1.1.100
   3-Oxooctadecanoyl-[acyl-carrier protein] + proton + Nicotinamide adenine dinucleotide phosphate - reduced <-> (R)-3-Hydroxyoctadecanoyl-[acyl-carrier protein] + Nicotinamide adenine dinucleotide phosphate  (cytosol)
   Genes: 411903.6.peg.1305 or 411903.6.peg.454 or 411903.6.peg.811 or 411903.6.peg.964

33. 3-hydroxyacyl-[acyl-carrier-protein] dehydratase (n-C18:0), EC 4.2.1.59
   (R)-3-Hydroxyoctadecanoyl-[acyl-carrier protein] -> Water + trans-octadec-2-enoyl-[acyl-carrier protein]  (cytosol)
   Genes: 411903.6.peg.967

34. 2-methylpropionyl-ACPmalonyl-[acyl-carrier-protein] C-acyltransferase (decarboxylating), EC 2.3.1.41
   2-methylpropionyl-ACP,isobutyryl-ACP + proton + Malonyl-[acyl-carrier protein] -> 4-methyl-3-oxo-pentanoyl-ACP + acyl carrier protein + Carbon dioxide  (cytosol)
   Genes: 411903.6.peg.960 and 411903.6.peg.965

35. 4-methyl-3-oxo-pentanoyl-ACPNADP+ oxidoreductase, EC 1.1.1.100
   4-methyl-3-oxo-pentanoyl-ACP + proton + Nicotinamide adenine dinucleotide phosphate - reduced <-> 4-methyl-3-hydroxy-pentanoyl-ACP + Nicotinamide adenine dinucleotide phosphate  (cytosol)
   Genes: 411903.6.peg.1305 or 411903.6.peg.454 or 411903.6.peg.811 or 411903.6.peg.964

36. 4-methyl-3-hydroxy-pentanoyl-ACP hydro-lyase, EC 4.2.1.59
   4-methyl-3-hydroxy-pentanoyl-ACP -> 4-methyl-trans-pent-2-enoyl-ACP + Water  (cytosol)
   Genes: 411903.6.peg.967

37. 3-methylbutanoyl-ACPmalonyl-[acyl-carrier-protein] C-acyltransferase (decarboxylating), EC 2.3.1.41
   3-methylbutanoyl-ACP,isovaleryl-ACP + proton + Malonyl-[acyl-carrier protein] -> 5-methyl-3-oxo-hexanoyl-ACP + acyl carrier protein + Carbon dioxide  (cytosol)
   Genes: 411903.6.peg.960 and 411903.6.peg.965

38. 5-methyl-3-oxo-hexanoyl-ACPNADP+ oxidoreductase, EC 1.1.1.100
   5-methyl-3-oxo-hexanoyl-ACP + proton + Nicotinamide adenine dinucleotide phosphate - reduced <-> 5-methyl-3-hydroxy-hexanoyl-ACP + Nicotinamide adenine dinucleotide phosphate  (cytosol)
   Genes: 411903.6.peg.1305 or 411903.6.peg.454 or 411903.6.peg.811 or 411903.6.peg.964

39. 5-methyl-3-hydroxy-hexanoyl-ACP hydro-lyase, EC 4.2.1.59
   5-methyl-3-hydroxy-hexanoyl-ACP -> 5-methyl-trans-hex-2-enoyl-ACP + Water  (cytosol)
   Genes: 411903.6.peg.967

40. 4-methyl-3-oxo-hexanoyl-ACPmalonyl-[acyl-carrier-protein] C-acyltransferase (decarboxylating), EC 2.3.1.41
   2-methylbutanoyl-ACP,2-methylbutyryl-ACP + proton + Malonyl-[acyl-carrier protein] -> 4-methyl-3-oxo-hexanoyl-ACP + acyl carrier protein + Carbon dioxide  (cytosol)
   Genes: 411903.6.peg.960 and 411903.6.peg.965

41. 4-methyl-3-oxo-hexanoyl-ACPNADP+ oxidoreductase, EC 1.1.1.100
   4-methyl-3-oxo-hexanoyl-ACP + proton + Nicotinamide adenine dinucleotide phosphate - reduced <-> 4-methyl-3-hydroxy-hexanoyl-ACP + Nicotinamide adenine dinucleotide phosphate  (cytosol)
   Genes: 411903.6.peg.1305 or 411903.6.peg.454 or 411903.6.peg.811 or 411903.6.peg.964

42. 4-methyl-3-hydroxy-hexanoyl-ACP hydro-lyase, EC 4.2.1.59
   4-methyl-3-hydroxy-hexanoyl-ACP -> 4-methyl-trans-hex-2-enoyl-ACP + Water  (cytosol)
   Genes: 411903.6.peg.967

43. 4-methyl-pentanoyl-ACPmalonyl-[acyl-carrier-protein] C-acyltransferase (decarboxylating), EC 2.3.1.41
   4-methyl-pentanoyl-ACP + proton + Malonyl-[acyl-carrier protein] -> 6-methyl-3-oxo-heptanoyl-ACP + acyl carrier protein + Carbon dioxide  (cytosol)
   Genes: 411903.6.peg.960 and 411903.6.peg.965

44. 6-methyl-3-oxo-heptanoyl-ACPNADP+ oxidoreductase, EC 1.1.1.100
   6-methyl-3-oxo-heptanoyl-ACP + proton + Nicotinamide adenine dinucleotide phosphate - reduced <-> 6-methyl-3-hydroxy-heptanoyl-ACP + Nicotinamide adenine dinucleotide phosphate  (cytosol)
   Genes: 411903.6.peg.1305 or 411903.6.peg.454 or 411903.6.peg.811 or 411903.6.peg.964

45. 6-methyl-3-hydroxy-heptanoyl-ACP hydro-lyase, EC 4.2.1.59
   6-methyl-3-hydroxy-heptanoyl-ACP -> 6-methyl-trans-hept-2-enoyl-ACP + Water  (cytosol)
   Genes: 411903.6.peg.967

46. 4-methyl-hexanoyl-ACPmalonyl-[acyl-carrier-protein] C-acyltransferase (decarboxylating), EC 2.3.1.41
   4-methyl-hexanoyl-ACP + proton + Malonyl-[acyl-carrier protein] -> 6-methyl-3-oxo-octanoyl-ACP + acyl carrier protein + Carbon dioxide  (cytosol)
   Genes: 411903.6.peg.960 and 411903.6.peg.965

47. 6-methyl-3-oxo-octanoyl-ACPNADP+ oxidoreductase, EC 1.1.1.100
   6-methyl-3-oxo-octanoyl-ACP + proton + Nicotinamide adenine dinucleotide phosphate - reduced <-> 6-methyl-3-hydroxy-octanoyl-ACP + Nicotinamide adenine dinucleotide phosphate  (cytosol)
   Genes: 411903.6.peg.1305 or 411903.6.peg.454 or 411903.6.peg.811 or 411903.6.peg.964

48. 6-methyl-3-hydroxy-octanoyl-ACP hydro-lyase, EC 4.2.1.59
   6-methyl-3-hydroxy-octanoyl-ACP -> 6-methyl-trans-oct-2-enoyl-ACP + Water  (cytosol)
   Genes: 411903.6.peg.967

49. 5-methyl-hexanoyl-ACPmalonyl-[acyl-carrier-protein] C-acyltransferase (decarboxylating), EC 2.3.1.41
   5-methyl-hexanoyl-ACP + proton + Malonyl-[acyl-carrier protein] -> 7-methyl-3-oxo-octanoyl-ACP + acyl carrier protein + Carbon dioxide  (cytosol)
   Genes: 411903.6.peg.960 and 411903.6.peg.965

50. 7-methyl-3-oxo-octanoyl-ACPNADP+ oxidoreductase, EC 1.1.1.100
   7-methyl-3-oxo-octanoyl-ACP + proton + Nicotinamide adenine dinucleotide phosphate - reduced <-> 7-methyl-3-hydroxy-octanoyl-ACP + Nicotinamide adenine dinucleotide phosphate  (cytosol)
   Genes: 411903.6.peg.1305 or 411903.6.peg.454 or 411903.6.peg.811 or 411903.6.peg.964

51. 7-methyl-3-hydroxy-octanoyl-ACP hydro-lyase, EC 4.2.1.59
   7-methyl-3-hydroxy-octanoyl-ACP -> 7-methyl-trans-oct-2-enoyl-ACP + Water  (cytosol)
   Genes: 411903.6.peg.967

52. 3-oxoacyl-[acyl-carrier-protein] synthase (n-C6:0), EC 2.3.1.41
   Butyryl-ACP (n-C4:0ACP) + proton + Malonyl-[acyl-carrier protein] -> 3-Oxohexanoyl-[acyl-carrier protein] + acyl carrier protein + Carbon dioxide  (cytosol)
   Genes: 411903.6.peg.960 and 411903.6.peg.965

53. 3-oxoacyl-[acyl-carrier-protein] reductase (n-C6:0), EC 1.1.1.100
   3-Oxohexanoyl-[acyl-carrier protein] + proton + Nicotinamide adenine dinucleotide phosphate - reduced <-> (R)-3-Hydroxyhexanoyl-[acyl-carrier protein] + Nicotinamide adenine dinucleotide phosphate  (cytosol)
   Genes: 411903.6.peg.1305 or 411903.6.peg.454 or 411903.6.peg.811 or 411903.6.peg.964

54. 3-hydroxyacyl-[acyl-carrier-protein] dehydratase (n-C6:0), EC 4.2.1.59
   (R)-3-Hydroxyhexanoyl-[acyl-carrier protein] -> Water + trans-Hex-2-enoyl-[acyl-carrier protein]  (cytosol)
   Genes: 411903.6.peg.967

55. 6-methyl-heptanoyl-ACPmalonyl-[acyl-carrier-protein] C-acyltransferase (decarboxylating), EC 2.3.1.41
   6-methyl-heptanoyl-ACP + proton + Malonyl-[acyl-carrier protein] -> 8-methyl-3-oxo-nonanoyl-ACP + acyl carrier protein + Carbon dioxide  (cytosol)
   Genes: 411903.6.peg.960 and 411903.6.peg.965

56. 8-methyl-3-oxo-nonanoyl-ACPNADP+ oxidoreductase, EC 1.1.1.100
   8-methyl-3-oxo-nonanoyl-ACP + proton + Nicotinamide adenine dinucleotide phosphate - reduced <-> 8-methyl-3-hydroxy-nonanoyl-ACP + Nicotinamide adenine dinucleotide phosphate  (cytosol)
   Genes: 411903.6.peg.1305 or 411903.6.peg.454 or 411903.6.peg.811 or 411903.6.peg.964

57. 8-methyl-3-hydroxy-nonanoyl-ACP hydro-lyase, EC 4.2.1.59
   8-methyl-3-hydroxy-nonanoyl-ACP -> 8-methyl-trans-non-2-enoyl-ACP + Water  (cytosol)
   Genes: 411903.6.peg.967

58. 6-methyl-octanoyl-ACPmalonyl-[acyl-carrier-protein] C-acyltransferase (decarboxylating), EC 2.3.1.41
   6-methyl-octanoyl-ACP + proton + Malonyl-[acyl-carrier protein] -> 8-methyl-3-oxo-decanoyl-ACP + acyl carrier protein + Carbon dioxide  (cytosol)
   Genes: 411903.6.peg.960 and 411903.6.peg.965

59. 8-methyl-3-oxo-decanoyl-ACPNADP+ oxidoreductase, EC 1.1.1.100
   8-methyl-3-oxo-decanoyl-ACP + proton + Nicotinamide adenine dinucleotide phosphate - reduced <-> 8-methyl-3-hydroxy-decanoyl-ACP + Nicotinamide adenine dinucleotide phosphate  (cytosol)
   Genes: 411903.6.peg.1305 or 411903.6.peg.454 or 411903.6.peg.811 or 411903.6.peg.964

60. 8-methyl-3-hydroxy-decanoyl-ACP hydro-lyase, EC 4.2.1.59
   8-methyl-3-hydroxy-decanoyl-ACP -> 8-methyl-trans-dec-2-enoyl-ACP + Water  (cytosol)
   Genes: 411903.6.peg.967

61. 7-methyl-octanoyl-ACPmalonyl-[acyl-carrier-protein] C-acyltransferase (decarboxylating), EC 2.3.1.41
   7-methyl-octanoyl-ACP + proton + Malonyl-[acyl-carrier protein] -> 9-methyl-3-oxo-decanoyl-ACP + acyl carrier protein + Carbon dioxide  (cytosol)
   Genes: 411903.6.peg.960 and 411903.6.peg.965

62. 9-methyl-3-oxo-decanoyl-ACPNADP+ oxidoreductase, EC 1.1.1.100
   9-methyl-3-oxo-decanoyl-ACP + proton + Nicotinamide adenine dinucleotide phosphate - reduced <-> 9-methyl-3-hydroxy-decanoyl-ACP + Nicotinamide adenine dinucleotide phosphate  (cytosol)
   Genes: 411903.6.peg.1305 or 411903.6.peg.454 or 411903.6.peg.811 or 411903.6.peg.964

63. 9-methyl-3-hydroxy-decanoyl-ACP hydro-lyase, EC 4.2.1.59
   9-methyl-3-hydroxy-decanoyl-ACP -> 9-methyl-trans-dec-2-enoyl-ACP + Water  (cytosol)
   Genes: 411903.6.peg.967

64. 3-oxoacyl-[acyl-carrier-protein] synthase (n-C8:0), EC 2.3.1.41
   proton + Hexanoyl-ACP (n-C6:0ACP) + Malonyl-[acyl-carrier protein] -> 3-Oxooctanoyl-[acyl-carrier protein] + acyl carrier protein + Carbon dioxide  (cytosol)
   Genes: 411903.6.peg.960 and 411903.6.peg.965

65. 3-oxoacyl-[acyl-carrier-protein] reductase (n-C8:0), EC 1.1.1.100
   3-Oxooctanoyl-[acyl-carrier protein] + proton + Nicotinamide adenine dinucleotide phosphate - reduced <-> (R)-3-Hydroxyoctanoyl-[acyl-carrier protein] + Nicotinamide adenine dinucleotide phosphate  (cytosol)
   Genes: 411903.6.peg.1305 or 411903.6.peg.454 or 411903.6.peg.811 or 411903.6.peg.964

66. 3-hydroxyacyl-[acyl-carrier-protein] dehydratase (n-C8:0), EC 4.2.1.59
   (R)-3-Hydroxyoctanoyl-[acyl-carrier protein] -> Water + trans-Oct-2-enoyl-[acyl-carrier protein]  (cytosol)
   Genes: 411903.6.peg.967

67. 8-methyl-decanoyl-ACPmalonyl-[acyl-carrier-protein] C-acyltransferase (decarboxylating), EC 2.3.1.41
   8-methyl-decanoyl-ACP + proton + Malonyl-[acyl-carrier protein] -> 10-methyl-3-oxo-dodecanoyl-ACP + acyl carrier protein + Carbon dioxide  (cytosol)
   Genes: 411903.6.peg.960 and 411903.6.peg.965

68. 10-methyl-3-oxo-dodecanoyl-ACPNADP+ oxidoreductase, EC 1.1.1.100
   10-methyl-3-oxo-dodecanoyl-ACP + proton + Nicotinamide adenine dinucleotide phosphate - reduced <-> 10-methyl-3-hydroxy-dodecanoyl-ACP + Nicotinamide adenine dinucleotide phosphate  (cytosol)
   Genes: 411903.6.peg.1305 or 411903.6.peg.454 or 411903.6.peg.811 or 411903.6.peg.964

69. 10-methyl-3-hydroxy-dodecanoyl-ACP hydro-lyase, EC 4.2.1.59
   10-methyl-3-hydroxy-dodecanoyl-ACP -> 10-methyl-trans-dodec-2-enoyl-ACP + Water  (cytosol)
   Genes: 411903.6.peg.967

70. 8-methyl-nonanoyl-ACPmalonyl-[acyl-carrier-protein] C-acyltransferase (decarboxylating), EC 2.3.1.41
   8-methyl-nonanoyl-ACP + proton + Malonyl-[acyl-carrier protein] -> 10-methyl-3-oxo-undecanoyl-ACP + acyl carrier protein + Carbon dioxide  (cytosol)
   Genes: 411903.6.peg.960 and 411903.6.peg.965

71. 10-methyl-3-oxo-undecanoyl-ACPNADP+ oxidoreductase, EC 1.1.1.100
   10-methyl-3-oxo-undecanoyl-ACP + proton + Nicotinamide adenine dinucleotide phosphate - reduced <-> 10-methyl-3-hydroxy-undecanoyl-ACP + Nicotinamide adenine dinucleotide phosphate  (cytosol)
   Genes: 411903.6.peg.1305 or 411903.6.peg.454 or 411903.6.peg.811 or 411903.6.peg.964

72. 10-methyl-3-hydroxy-undecanoyl-ACP hydro-lyase, EC 4.2.1.59
   10-methyl-3-hydroxy-undecanoyl-ACP -> 10-methyl-trans-undec-2-enoyl-ACP + Water  (cytosol)
   Genes: 411903.6.peg.967

73. 9-methyl-decanoyl-ACPmalonyl-[acyl-carrier-protein] C-acyltransferase (decarboxylating), EC 2.3.1.41
   9-methyl-decanoyl-ACP + proton + Malonyl-[acyl-carrier protein] -> 11-methyl-3-oxo-dodecanoyl-ACP + acyl carrier protein + Carbon dioxide  (cytosol)
   Genes: 411903.6.peg.960 and 411903.6.peg.965

74. 11-methyl-3-oxo-dodecanoyl-ACPNADP+ oxidoreductase, EC 1.1.1.100
   11-methyl-3-oxo-dodecanoyl-ACP + proton + Nicotinamide adenine dinucleotide phosphate - reduced <-> 11-methyl-3-hydroxy-dodecanoyl-ACP + Nicotinamide adenine dinucleotide phosphate  (cytosol)
   Genes: 411903.6.peg.1305 or 411903.6.peg.454 or 411903.6.peg.811 or 411903.6.peg.964

75. 11-methyl-3-hydroxy-dodecanoyl-ACP hydro-lyase, EC 4.2.1.59
   11-methyl-3-hydroxy-dodecanoyl-ACP -> 11-methyl-trans-dodec-2-enoyl-ACP + Water  (cytosol)
   Genes: 411903.6.peg.967

76. beta-ketoacyl-ACP synthase, EC 2.3.1.41
   Acetyl-ACP + proton + Malonyl-[acyl-carrier protein] -> acyl carrier protein + Acetoacetyl-ACP + Carbon dioxide  (cytosol)
   Genes: 411903.6.peg.960 and 411903.6.peg.965

77. 3-oxoacyl-[acyl-carrier-protein] reductase (n-C4:0), EC 1.1.1.100
   Acetoacetyl-ACP + proton + Nicotinamide adenine dinucleotide phosphate - reduced <-> (3R)-3-Hydroxyacyl-[acyl-carrier protein] + Nicotinamide adenine dinucleotide phosphate  (cytosol)
   Genes: 411903.6.peg.1305 or 411903.6.peg.454 or 411903.6.peg.811 or 411903.6.peg.964

78. 3-hydroxyacyl-[acyl-carrier-protein] dehydratase (n-C4:0), EC 4.2.1.59
   (3R)-3-Hydroxyacyl-[acyl-carrier protein] -> But-2-enoyl-[acyl-carrier protein] + Water  (cytosol)
   Genes: 411903.6.peg.967

Genes: 411903.6.peg.967, 411903.6.peg.1305, 411903.6.peg.454, 411903.6.peg.811, 411903.6.peg.964, 411903.6.peg.960, 411903.6.peg.965